NT5002 (franciscozorrilla/melanie_screen_GEMs): Pentose phosphate pathway
Organism: an organism or community that the file does not name
13 reactions and 17 genes.
The model file names no subsystems; reactions are grouped by the subsystem or pathway that their identifiers have in BiGG, VMH, KEGG or MetaCyc, so a group may be only a fragment of its pathway.

1. 2-dehydro-3-deoxy-phosphogluconate aldolase, EC 4.1.2.55
   2-Dehydro-3-deoxy-D-gluconate 6-phosphate => Glyceraldehyde 3-phosphate + Pyruvate  (cytosol)
   Genes: NZ_CP072255_1_1873

2. Transaldolase, EC 2.2.1.2
   Glyceraldehyde 3-phosphate + Sedoheptulose 7-phosphate <=> D-Erythrose 4-phosphate + D-Fructose 6-phosphate  (cytosol)
   Genes: NZ_CP072255_1_526

3. Sedoheptulose 1,7-bisphosphate D-glyceraldehyde-3-phosphate-lyase, EC 4.1.2.13
   Sedoheptulose 1,7-bisphosphate <=> Dihydroxyacetone phosphate + D-Erythrose 4-phosphate  (cytosol)

4. Transketolase, EC 2.2.1.1
   D-Erythrose 4-phosphate + D-Xylulose 5-phosphate <=> D-Fructose 6-phosphate + Glyceraldehyde 3-phosphate  (cytosol)
   Genes: NZ_CP072255_1_2114 or NZ_CP072255_1_730 or (NZ_CP072255_1_2114 and NZ_CP072255_1_2115) or (NZ_CP072255_1_3128 and NZ_CP072255_1_3129)

5. Transketolase, EC 2.2.1.1
   Alpha-D-Ribose 5-phosphate + D-Xylulose 5-phosphate <=> Glyceraldehyde 3-phosphate + Sedoheptulose 7-phosphate  (cytosol)
   Genes: NZ_CP072255_1_2114 or NZ_CP072255_1_730 or (NZ_CP072255_1_2114 and NZ_CP072255_1_2115) or (NZ_CP072255_1_3128 and NZ_CP072255_1_3129)

6. Phosphofructokinase (s7p), EC 2.7.1.11
   ATP + Sedoheptulose 7-phosphate => ADP + H+ + Sedoheptulose 1,7-bisphosphate  (cytosol)
   Genes: NZ_CP072255_1_2663 or NZ_CP072255_1_3730

7. Glucose 6-phosphate dehydrogenase, EC 1.1.1.49
   D-Glucose 6-phosphate + Nicotinamide adenine dinucleotide phosphate <=> 6-phospho-D-glucono-1,5-lactone + H+ + Nicotinamide adenine dinucleotide phosphate - reduced  (cytosol)
   Genes: NZ_CP072255_1_952

8. 6-phosphogluconolactonase, EC 3.1.1.31
   6-phospho-D-glucono-1,5-lactone + H2O => 6-Phospho-D-gluconate + H+  (cytosol)
   Genes: NZ_CP072255_1_2485 or NZ_CP072255_1_953

9. Phosphogluconate dehydrogenase, EC 1.1.1.44
   6-Phospho-D-gluconate + Nicotinamide adenine dinucleotide phosphate => CO2 + Nicotinamide adenine dinucleotide phosphate - reduced + D-Ribulose 5-phosphate  (cytosol)
   Genes: NZ_CP072255_1_951

10. Ribulose 5-phosphate 3-epimerase, EC 5.1.3.1
   D-Ribulose 5-phosphate <=> D-Xylulose 5-phosphate  (cytosol)
   Genes: NZ_CP072255_1_2795

11. Ribose-5-phosphate isomerase, EC 5.3.1.6
   Alpha-D-Ribose 5-phosphate <=> D-Ribulose 5-phosphate  (cytosol)
   Genes: NZ_CP072255_1_1545 or NZ_CP072255_1_729

12. Glucose 6 phosphate isomerase, EC 5.3.1.9
   D-Glucose 6-phosphate <=> Beta D glucose 6 phosphate  (cytosol)
   Genes: NZ_CP072255_1_2693

13. Beta-D-Glucose-6-phosphate NADP+ 1-oxoreductase, EC 1.1.1.49
   Nicotinamide adenine dinucleotide phosphate + Beta D glucose 6 phosphate => 6-phospho-D-glucono-1,5-lactone + H+ + Nicotinamide adenine dinucleotide phosphate - reduced  (cytosol)
   Genes: NZ_CP072255_1_952

Genes: NZ_CP072255_1_1873, NZ_CP072255_1_952, NZ_CP072255_1_2693, NZ_CP072255_1_951, NZ_CP072255_1_2663, NZ_CP072255_1_3730, NZ_CP072255_1_2485, NZ_CP072255_1_953, NZ_CP072255_1_2795, NZ_CP072255_1_1545, NZ_CP072255_1_729, NZ_CP072255_1_526, NZ_CP072255_1_2114, NZ_CP072255_1_730, NZ_CP072255_1_2115, NZ_CP072255_1_3128, NZ_CP072255_1_3129